EMBL GEMs Staphylococcus pettenkoferi FDAARGOS 288: Tyrosine, Tryptophan, and Phenylalanine Metabolism
Organism: Staphylococcus pettenkoferi FDAARGOS 288
17 reactions and 18 genes.
The model file names no subsystems; reactions are grouped by the subsystem or pathway that their identifiers have in BiGG, VMH, KEGG or MetaCyc, so a group may be only a fragment of its pathway.

1. 3-deoxy-D-arabino-heptulosonate 7-phosphate synthetase (DDPA), EC 2.5.1.54
   D-Erythrose 4-phosphate + H2O + Phosphoenolpyruvate -> 2-Dehydro-3-deoxy-D-arabino-heptonate 7-phosphate + Phosphate  (cytosol)
   Genes: WP_002471189.1

2. 3-dehydroquinate synthase (DHQS), EC 4.2.3.4
   2-Dehydro-3-deoxy-D-arabino-heptonate 7-phosphate -> 3-Dehydroquinate + Phosphate  (cytosol)
   Genes: WP_002472159.1

3. 3-dehydroquinate dehydratase, irreversible (DHQTi), EC 4.2.1.10
   3-Dehydroquinate -> 3-Dehydroshikimate + H2O  (cytosol)
   Genes: WP_002472290.1

4. Shikimate dehydrogenase (SHK3Dr), EC 1.1.1.282
   3-Dehydroshikimate + H+ + NADPH <-> NADP+ + Shikimate  (cytosol)
   Genes: WP_002471054.1

5. Shikimate kinase (SHKK), EC 2.7.1.71
   ATP + Shikimate -> ADP + H+ + Shikimate 5-phosphate  (cytosol)
   Genes: WP_040806769.1

6. 3-phosphoshikimate 1-carboxyvinyltransferase (PSCVT), EC 2.5.1.19
   Phosphoenolpyruvate + Shikimate 5-phosphate <-> 5-O-(1-Carboxyvinyl)-3-phosphoshikimate + Phosphate  (cytosol)
   Genes: WP_002472177.1

7. Chorismate synthase (CHORS), EC 4.2.3.5
   5-O-(1-Carboxyvinyl)-3-phosphoshikimate -> Chorismate + Phosphate  (cytosol)
   Genes: WP_002472163.1

8. Anthranilate synthase (ANS), EC 4.1.3.27
   Chorismate + L-Glutamine -> Anthranilate + L-Glutamate + H+ + Pyruvate  (cytosol)
   Genes: (WP_002472016.1 and WP_088606280.1) or (WP_002472016.1 and WP_088606573.1)

9. Anthranilate phosphoribosyltransferase (ANPRT), EC 2.4.2.18
   Anthranilate + 5-Phospho-alpha-D-ribose 1-diphosphate -> Diphosphate + N-(5-Phospho-D-ribosyl)anthranilate  (cytosol)

10. Phosphoribosylanthranilate isomerase (irreversible) (PRAIi), EC 5.3.1.24
   N-(5-Phospho-D-ribosyl)anthranilate -> 1-(2-Carboxyphenylamino)-1-deoxy-D-ribulose 5-phosphate  (cytosol)
   Genes: WP_002472057.1

11. Indole-3-glycerol-phosphate synthase (IGPS), EC 4.1.1.48
   1-(2-Carboxyphenylamino)-1-deoxy-D-ribulose 5-phosphate + H+ -> C'-(3-Indolyl)-glycerol 3-phosphate + CO2 + H2O  (cytosol)
   Genes: WP_002472032.1

12. Tryptophan synthase (indoleglycerol phosphate) (TRPS1), EC 4.2.1.20
   C'-(3-Indolyl)-glycerol 3-phosphate + L-Serine -> Glyceraldehyde 3-phosphate + H2O + L-Tryptophan  (cytosol)
   Genes: WP_002472063.1 and WP_088606281.1

13. Phenylalanine transaminase (PHETA1), EC 2.6.1.9
   2-Oxoglutarate + L-Phenylalanine <-> L-Glutamate + Phenylpyruvate  (cytosol)
   Genes: WP_002471774.1

14. Tyrosine transaminase (TYRTA), EC 2.6.1.1, 2.6.1.5, 2.6.1.57
   2-Oxoglutarate + L-Tyrosine <-> 3-(4-Hydroxyphenyl)pyruvate + L-Glutamate  (cytosol)
   Genes: WP_002471774.1

15. Chorismate mutase (CHORM), EC 5.4.99.5
   Chorismate -> Prephenate  (cytosol)
   Genes: WP_002471189.1 or I6I28_RS00850

16. Prephenate dehydrogenase (PPND), EC 1.3.1.12
   NAD+ + Prephenate -> 3-(4-Hydroxyphenyl)pyruvate + CO2 + NADH  (cytosol)
   Genes: WP_002472056.1

17. Indole 3 pyruvate decarboxylase (INDPYRD), EC 4.1.1.74
   H+ + Indolepyruvate <-> CO2 + Indole 3 acetaldehyde  (cytosol)
   Genes: WP_002472939.1